Glutamate metabolism in an organism or community that the file does not name
Subsystem of SRR9219863.asm1 (Gibbons-Lab/2021_microbiome_course_data), a genome-scale metabolic model of an organism or community that the file does not name. It holds 9 reactions and 26 genes.
The model file names no subsystems; reactions are grouped by the subsystem or pathway that their identifiers have in BiGG, VMH, KEGG or MetaCyc, so a group may be only a fragment of its pathway.

- L-Glutamine + H2O -> L-Glutamate + Ammonium in the periplasm. Glutaminase (EC 1.4.1.13, 1.4.7.1, 3.5.1.2, 3.5.1.38, 4.3.3.6, 6.3.4.2, 6.3.5.2, 6.3.5.4, 6.3.5.5), encoded by k141_1200_11 or k141_1227_132.
- N-Acetyl-D-glucosamine 1-phosphate + H+ + UTP <-> Diphosphate + UDP-N-acetyl-D-galactosamine in the cytosol. UDP N acetylglucosamine diphosphorylase (EC 2.7.7.23), encoded by k141_1114_3.
- ATP + L-Glutamate + Ammonium -> ADP + L-Glutamine + H+ + Phosphate in the cytosol. Glutamine synthetase (EC 6.3.1.2), encoded by k141_173_2 or k141_789_67 or k141_908_17 or k141_9_2.
- L-Glutamine + H2O -> L-Glutamate + Ammonium in the cytosol. Glutaminase (EC 1.4.1.13, 1.4.7.1, 3.5.1.2, 3.5.1.38, 4.3.3.6, 6.3.4.2, 6.3.5.2, 6.3.5.4, 6.3.5.5), encoded by k141_1200_11 or k141_1227_88 or k141_1240_16 or k141_129_1 or k141_1302_3 or k141_677_162 or k141_746_2 or k141_746_3 or (k141_1117_2 and k141_1117_3).
- L-Glutamate + H+ -> 4-Aminobutanoate + CO2 in the cytosol. Glutamate Decarboxylase (EC 4.1.1.15), encoded by k141_1182_79 or k141_1200_31 or k141_677_202.
- L-Glutamate + H2O + NAD+ <-> 2-Oxoglutarate + H+ + NADH + Ammonium in the cytosol. Glutamate dehydrogenase  NAD (EC 1.4.1.2, 1.4.1.3, 1.4.1.4), encoded by k141_1227_137.
- L-Glutamate + H2O + NADP+ <-> 2-Oxoglutarate + H+ + NADPH + Ammonium in the cytosol. Glutamate dehydrogenase (NADP) (EC 1.4.1.13, 1.4.1.3, 1.4.1.4), encoded by k141_1227_137 or (k141_1079_239 and k141_1079_240).
- 2-Oxoglutarate + L-Glutamine + H+ + NADH -> 2 L-Glutamate + NAD+ in the cytosol. Glutamate synthase  NADH2 (EC 1.4.1.14), encoded by k141_1079_239 or k141_129_1 or k141_1363_4 or (k141_1079_239 and k141_1079_240) or (k141_1079_239 and k141_212_55 and k141_434_28).
- 2-Oxoglutarate + L-Glutamine + H+ + NADPH -> 2 L-Glutamate + NADP+ in the cytosol. Glutamate synthase (NADPH) (EC 1.4.1.13), encoded by k141_1079_239 or k141_129_1 or k141_1363_4 or (k141_1079_239 and k141_1079_240) or (k141_1079_239 and k141_129_1) or (k141_1079_240 and k141_1222_2) or (k141_1222_2 and k141_129_1).

Genes: k141_173_2, k141_789_67, k141_908_17, k141_9_2, k141_1182_79, k141_1200_31, k141_677_202, k141_1227_137, k141_1079_239, k141_1079_240, k141_1200_11, k141_1227_88, k141_1240_16, k141_129_1, k141_1302_3, k141_677_162, k141_746_2, k141_746_3, k141_1117_2, k141_1117_3, k141_1227_132, k141_1363_4, k141_212_55, k141_434_28, k141_1222_2, k141_1114_3